1206743.4 (emmamglass/ProbioticsAndWomensHealth): Citrate cycle (TCA cycle)
Organism: Nocardia veterana NBRC 100344
13 reactions and 25 genes.
The model file names no subsystems; reactions are grouped by the subsystem or pathway that their identifiers have in BiGG, VMH, KEGG or MetaCyc, so a group may be only a fragment of its pathway.
The model names genes by KEGG entries, such as ams:AMIS_73760. These are probably homologs, not this organism's own genes.

- Succinate + Q ⇌ QH2 + Fumarate in the cytosol. Complex_II (EC 1.3.5.1), encoded by ams:AMIS_73760 or nno:NONO_c11140 or nno:NONO_c11130 or nno:NONO_c11120 or rop:ROP_24960 or nno:NONO_c11110 or caba:SBC2_75270 or nno:NONO_c75630 or sutk:FG381_00475.
- L-Malate ⇌ H2O + Fumarate in the cytosol. Fumarate Hydratase (EC 4.2.1.2), encoded by nno:NONO_c65380 or nno:NONO_c33690 or nfa:NFA_32060.
- L-Malate + NAD ⇌ NADH + Oxaloacetate + H+ in the cytosol. Malate Dehydrogenase (Nad) (EC 1.1.1.299, 1.1.1.37), encoded by nno:NONO_c45650.
- H2O + Acetyl-CoA + Oxaloacetate → CoA + H+ + Citrate in the cytosol. Citrate Synthase (EC 2.3.3.1, 2.3.3.16, 2.3.3.3), encoded by nno:NONO_c07160 or nno:NONO_c22690 or nno:NONO_c07130 or nbr:O3I_033370.
- Citrate ⇌ H2O + cis-Aconitate in the cytosol. Aconitate Hydratase (EC 4.2.1.3, 4.2.1.4), encoded by ncy:NOCYR_2622 or nah:F5544_13370.
- H2O + cis-Aconitate ⇌ Isocitrate in the cytosol. Aconitate Hydratase, Cytoplasmic, Putative / Citrate Hydro-Lyase/Aconitase, Putative (EC 4.2.1.3), encoded by ncy:NOCYR_2622 or nah:F5544_13370.
- Isocitrate + NADP ⇌ NADPH + H+ + Oxalosuccinate in the cytosol. Isocitrate:Nadp+ Oxidoreductase (EC 1.1.1.42), encoded by nno:NONO_c10640.
- Oxalosuccinate + H+ → CO2 + 2-Oxoglutarate in the cytosol. IDH (ambiguous) (EC 1.1.1.42, 4.1.1.-), encoded by nno:NONO_c10640.
- 2-Oxoglutarate + TPP + H+ → 3-Carboxy-1-hydroxypropyl-ThPP + CO2 in the cytosol. 2-Oxoglutarate Dehydrogenase E1 Component, Putative / Oxoglutarate Decarboxylase, Putative / Alpha-Ketoglutaric Dehydrogenase, Putative (EC 1.2.4.2), encoded by bsd:BLASA_3982.
- 3-Carboxy-1-hydroxypropyl-ThPP + Enzyme N6-(lipoyl)lysine ⇌ S-Succinyldihydrolipoamide-E + TPP in the cytosol. 2-oxoglutarate dehydrogenase E1 component, putative / oxoglutarate decarboxylase, putative / alpha-ketoglutaric dehydrogenase, putative (EC 1.2.4.2), encoded by bsd:BLASA_3982.
- Succinyl-CoA + Dihydrolipoamide-E ⇌ S-Succinyldihydrolipoamide-E + CoA in the cytosol. 2-oxoacid dehydrogenase family protein (EC 2.3.1.61), encoded by nno:NONO_c21950.
- ATP + Pyruvate + H2CO3 → ADP + Phosphate + Oxaloacetate + H+ in the cytosol. Pyruvic Carboxylase (EC 6.4.1.1), encoded by nno:NONO_c56530.
- ATP + CoA + Succinate ⇌ ADP + Phosphate + Succinyl-CoA in the cytosol. Succinate Thiokinase (EC 6.2.1.5), encoded by nfa:NFA_49900 or nno:NONO_c68010.